AGORA2 Escherichia coli P0305260 1: Citric acid cycle
Organism: Escherichia coli P0305260 1
23 reactions and 33 genes.

1. aconitase (half-reaction A, Citrate hydro-lyase), EC 4.2.1.3
   Citrate ⇌ cis-Aconitate + Water  (cytosol)
   Genes: ECP03052601_RS23735 or (ECP03052601_RS06710 and ECP03052601_RS06710)

2. aconitase (half-reaction B, Isocitrate hydro-lyase), EC 4.2.1.3
   cis-Aconitate + Water ⇌ Isocitrate  (cytosol)
   Genes: ECP03052601_RS23735 or (ECP03052601_RS06710 and ECP03052601_RS06710)

3. isocitrate dehydrogenase NAD irreversible
   Isocitrate + Nicotinamide adenine dinucleotide → 2-Oxoglutarate + Carbon dioxide + Nicotinamide adenine dinucleotide - reduced  (cytosol)

4. 2-oxoglutarate dehydrogenase, EC 1.2.4.2
   2-Oxoglutarate + proton + Thiamine diphosphate → 3-Carboxy-1-hydroxypropyl-ThPP + Carbon dioxide  (cytosol)
   Genes: 1125644.3.4665_13.peg or 1125644.3.656_11.peg or 1125644.3.657_12.peg

5. 3-Carboxy-1-hydroxypropyl-ThPP:lipoamide, EC 1.2.4.2
   3-Carboxy-1-hydroxypropyl-ThPP + lipoamide ⇌ S-Succinyldihydrolipoamide + Thiamine diphosphate  (cytosol)
   Genes: 1125644.3.4665_13.peg or 1125644.3.656_11.peg or 1125644.3.657_12.peg

6. Isocitrate Dehydrogenase (NADP), EC 1.1.1.42
   Isocitrate + Nicotinamide adenine dinucleotide phosphate → 2-Oxoglutarate + Carbon dioxide + Nicotinamide adenine dinucleotide phosphate - reduced  (cytosol)
   Genes: 1125644.3.1118_7.peg

7. Isocitrate lyase, EC 4.1.3.1
   Isocitrate → glyoxylate + Succinate  (cytosol)
   Genes: 1125644.3.4169_41.peg

8. succinate dehydrogenase
   Flavin adenine dinucleotide oxidized + Succinate → Flavin adenine dinucleotide reduced + Fumarate  (cytosol)

9. fumarate reductase, EC 1.3.99.1
   Fumarate + Menaquinol 8 → Menaquinone 8 + Succinate  (cytosol)
   Genes: 1125644.3.4339_26.peg or 1125644.3.4340_24.peg or 1125644.3.4342_22.peg

10. succinate dehydrogenase (irreversible) (menaquinone8)
   Menaquinone 8 + Succinate → Fumarate + Menaquinol 8  (cytosol)
   Genes: 1125644.3.652_29.peg or 1125644.3.653_33.peg

11. fumarate reductase, EC 1.3.99.1
   2-Demethylmenaquinol 8 + Fumarate → 2-Demethylmenaquinone 8 + Succinate  (cytosol)
   Genes: 1125644.3.4339_26.peg or 1125644.3.4340_24.peg or 1125644.3.4342_22.peg

12. succinate dehydrogenase (irreversible), EC 1.3.5.2
   Ubiquinone-8 + Succinate → Fumarate + Ubiquinol-8  (cytosol)
   Genes: 1125644.3.652_29.peg or 1125644.3.653_33.peg

13. fumarate reductase, EC 1.3.99.1
   Fumarate + Ubiquinol-8 → Ubiquinone-8 + Succinate  (cytosol)

14. succinyl-CoA synthetase (ADP-forming), EC 6.2.1.5
   ATP + Coenzyme A + Succinate ⇌ ADP + hydrogenphosphate + Succinyl-CoA  (cytosol)
   Genes: 1125644.3.658_21.peg or 1125644.3.659_20.peg

15. succinyl-CoA:enzyme N6-(dihydrolipoyl)lysine S-succinyltransferase, irreversible
   dihydrolipoamide + Succinyl-CoA → S-Succinyldihydrolipoamide + Coenzyme A  (cytosol)
   Genes: 1125644.3.4665_13.peg or 1125644.3.656_11.peg or 1125644.3.657_12.peg

16. Fumarase, EC 4.2.1.2
   Fumarate + Water ⇌ L-malate  (cytosol)
   Genes: 1125644.3.1560_36.peg or 1125644.3.1561_34.peg or 1125644.3.4307_35.peg or 1125644.3.4325_36.peg

17. (S)-Malate:FAD oxidoreductase, irreversible
   Flavin adenine dinucleotide oxidized + L-malate → Flavin adenine dinucleotide reduced + Oxaloacetate  (cytosol)
   Genes: ECP03052601_RS11665

18. Malate Dehydrogenase, EC 1.1.1.299, 1.1.1.37
   L-malate + Nicotinamide adenine dinucleotide ⇌ proton + Nicotinamide adenine dinucleotide - reduced + Oxaloacetate  (cytosol)
   Genes: 1125644.3.3287_38.peg

19. Oxaloacetate synthase, reversible, EC 2.3.3.1, 2.3.3.3, 4.1.3.7
   Citrate + Coenzyme A + proton ⇌ Acetyl-CoA + Water + Oxaloacetate  (cytosol)
   Genes: 1125644.3.650.peg

20. phosphoenolpyruvate carboxykinase, EC 4.1.1.49
   ATP + Oxaloacetate → ADP + Carbon dioxide + Phosphoenolpyruvate  (cytosol)

21. malic enzyme (NAD), EC 1.1.1.38
   L-malate + Nicotinamide adenine dinucleotide → Carbon dioxide + Nicotinamide adenine dinucleotide - reduced + Pyruvate  (cytosol)
   Genes: ECP03052601_RS07500 or ECP03052601_RS03155

22. Citrate Lyase, EC 4.1.3.6
   Citrate → Acetate + Oxaloacetate  (cytosol)
   Genes: ECP03052601_RS02470 or ECP03052601_RS02465 or ECP03052601_RS02475

23. succinate dehyrdogenase, EC 1.3.99.1
   Flavin adenine dinucleotide reduced + Ubiquinone-8 ⇌ Flavin adenine dinucleotide oxidized + Ubiquinol-8  (cytosol)
   Genes: ((ECP03052601_RS03300 or ECP03052601_RS22305 or ECP03052601_RS22035) and (ECP03052601_RS22030 or ECP03052601_RS03305)) or ECP03052601_RS03290 or ECP03052601_RS03295